# Cardiolipin Biosynthesis CL(18:2(9Z,12Z)/14:0/18:0/18:2(9Z,12Z)) (SMP0216673)

Organism: Homo sapiens
Category: Metabolite Pathway / Metabolic

## Description
Cardiolipin (CL) is an important component of the inner mitochondrial membrane where it constitutes about 20% of the total lipid composition. It is essential for the optimal function of numerous enzymes that are involved in mitochondrial energy metabolism (Wikipedia). Cardiolipin biosynthesis occurs mainly in the mitochondria, but there also exists an alternative synthesis route for CDP-diacylglycerol that takes place in the endoplasmic reticulum. This second route may supplement this pathway. All membrane-localized enzymes are coloured dark green in the image. First, dihydroxyacetone phosphate (or glycerone phosphate) from glycolysis is used by the cytosolic enzyme glycerol-3-phosphate dehydrogenase [NAD(+)] to synthesize sn-glycerol 3-phosphate. Second, the mitochondrial outer membrane enzyme glycerol-3-phosphate acyltransferase esterifies an acyl-group to the sn-1 position of sn-glycerol 3-phosphate to form 1-acyl-sn-glycerol 3-phosphate (lysophosphatidic acid or LPA). Third, the enzyme 1-acyl-sn-glycerol-3-phosphate acyltransferase converts LPA into phosphatidic acid (PA or 1,2-diacyl-sn-glycerol 3-phosphate) by esterifying an acyl-group to the sn-2 position of the glycerol backbone. PA is then transferred to the inner mitochondrial membrane to continue cardiolipin synthesis. Fourth, magnesium-dependent phosphatidate cytidylyltransferase catalyzes the conversion of PA into CDP-diacylglycerol. Fifth, CDP-diacylglycerol--glycerol-3-phosphate 3-phosphatidyltransferase synthesizes phosphatidylglycerophosphate (PGP). Sixth, phosphatidylglycerophosphatase and protein-tyrosine phosphatase dephosphorylates PGP to form phosphatidylglycerol (PG). Last, cardiolipin synthase catalyzes the synthesis of cardiolipin by transferring a phosphatidyl group from a second CDP-diacylglycerol to PG. It requires a divalent metal cation cofactor.

## References
PMID 16678169, PMID 21173190, PMID 22409430, PMID 18238778, PMID 16460752, PMID 24549054, PMID 7772607, PMID 14702039, PMID 17974005